Path2Models BMID000000142225: Butanoate metabolism
Organism: Listeria monocytogenes serotype 4b str. LL195
12 reactions and 20 genes.
The model assigns no subsystems; reactions are grouped by the KEGG pathway of their KEGG reaction, so a group may be only a fragment of its pathway. Arrows are two-way because the pipeline did not curate directions.

1. acetyl-CoA:acetoacetyl-CoA C-acetyltransferase (thioester-hydrolysing, carboxymethyl-forming) (MNXR2982_i), EC 2.3.3.10, 4.1.3.5
   H(+) + CoA + (3S)-3-hydroxy-3-methylglutaryl-CoA(5-) ⇌ acetoacetyl-CoA(4-) + H2O + acetyl-CoA(4-)  (intracellular)
   Genes: BN389_14410

2. Acetyl-CoA:acetyl-CoA C-acetyltransferase (MNXR341_i), EC 2.3.1.16, 2.3.1.9
   CoA + acetoacetyl-CoA(4-) ⇌ 2 acetyl-CoA(4-)  (intracellular)
   Genes: BN389_14400

3. Acetyl-CoA:formate C-acetyltransferase (MNXR4175_i), EC 1.97.1.4, 2.3.1.54
   CoA + pyruvate ⇌ acetyl-CoA(4-) + formate  (intracellular)
   Genes: BN389_14320 or BN389_19420 or BN389_10830 or BN389_10840 or BN389_10850 or BN389_10870 or BN389_13950

4. pyruvate:ferredoxin 2-oxidoreductase (CoA-acetylating) (MNXR56605_i), EC 1.2.7.-, 1.2.7.1
   H(+) + CO(2) + reduced ferredoxin + acetyl-CoA(4-) ⇌ CoA + oxidized ferredoxin + pyruvate  (intracellular)
   Genes: BN389_10830 or BN389_10840 or BN389_10850 or BN389_10870 or BN389_13950 or BN389_14320 or BN389_19420 or BN389_08570

5. pyruvate:pyruvate acetaldehydetransferase (decarboxylating) (MNXR392_i), EC 2.2.1.6, 4.1.3.18
   H(+) + 2 pyruvate ⇌ CO(2) + 2-acetyllactate  (intracellular)
   Genes: BN389_20020 or BN389_20030 or BN389_20250

6. 2-Acetolactate carboxy-lyase (MNXR391_i), EC 4.1.1.5
   H(+) + 2-acetyllactate ⇌ CO(2) + (R)-acetoin  (intracellular)
   Genes: BN389_20100

7. L-glutamate 1-carboxy-lyase (4-aminobutanoate-forming) (MNXR31600_i), EC 4.1.1.15, 4.1.1.19
   H(+) + L-glutamate ⇌ CO(2) + 4-aminobutanoate  (intracellular)
   Genes: BN389_23290 or BN389_23960

8. Succinate-semialdehyde:NAD+ oxidoreductase (MNXR4909_i), EC 1.2.1.16, 1.2.1.24
   2 H(+) + NADH(2-) + succinate(2-) ⇌ 4-oxobutanoate + H2O + NAD(+)  (intracellular)
   Genes: BN389_09440

9. butanal:NAD+ oxidoreductase (CoA-acylating) (MNXR5687_i), EC 1.2.1.10, 1.2.1.57
   H(+) + NADH(2-) + butanoyl-CoA ⇌ butanal + CoA + NAD(+)  (intracellular)
   Genes: BN389_16580

10. Succinate-semialdehyde:NADP+ oxidoreductase (MNXR4910_i), EC 1.2.1.16, 1.2.1.79
   2 H(+) + succinate(2-) + NADPH ⇌ 4-oxobutanoate + H2O + NADP(+)  (intracellular)
   Genes: BN389_09440

11. ATP:butanoate 1-phosphotransferase (MNXR6040_i), EC 2.7.2.7
   ATP + butyrate ⇌ butanoyl phosphate(2-) + ADP  (intracellular)
   Genes: BN389_13940

12. Succinate:ubiquinone oxidoreductase (MNXR35686_i), EC 1.3.5.1
   succinate(2-) + Ubiquinone ⇌ Ubiquinol + fumarate(2-)  (intracellular)
   Genes: BN389_03790